Transport [c, erm] in Saccharomyces cerevisiae S288C
Subsystem of Model Exported from COBRA Toolbox (hongzhonglu/yeast_GEM_multi_omics_analysis), a genome-scale metabolic model of Saccharomyces cerevisiae S288C. It holds 72 reactions and 3 genes.

reaction | equation | compartment | EC | gene rule | PMID
laurate transport, cytoplasm-ER membrane | laurate (s_1065) <=> laurate (s_2832) | cytoplasm | - | - | -
myristate transport, cytoplasm-ER membrane | myristate (s_1161) <=> myristate (s_2835) | cytoplasm | - | - | -
palmitate transport, cytoplasm-ER membrane | palmitate (s_1286) <=> palmitate (s_2836) | cytoplasm | - | - | -
palmitoleate transport, cytoplasm-ER membrane | palmitoleate (s_1293) <=> palmitoleate (s_2837) | cytoplasm | - | - | -
stearate transport, cytoplasm-ER membrane | stearate (s_1449) <=> stearate (s_2838) | cytoplasm | - | - | -
oleate transport, cytoplasm-ER membrane | oleate (s_1260) <=> oleate (s_2839) | cytoplasm | - | - | -
malonyl-CoA transport, cytoplasm-ER membrane | malonyl-CoA (s_1101) <=> malonyl-CoA (s_2782) | cytoplasm | - | - | -
lauroyl-CoA transport, cytoplasm-ER membrane | lauroyl-CoA (s_1073) <=> lauroyl-CoA (s_2781) | cytoplasm | - | - | -
myristoyl-CoA transport, cytoplasm-ER membrane | myristoyl-CoA (s_1176) <=> myristoyl-CoA (s_2787) | cytoplasm | - | - | -
palmitoyl-CoA transport, cytoplasm-ER membrane | palmitoyl-CoA (s_1302) <=> palmitoyl-CoA (s_2789) | cytoplasm | - | - | -
palmitoleoyl-CoA transport, cytoplasm-ER membrane | palmitoleoyl-CoA(4-) (s_2877) <=> palmitoleoyl-CoA(4-) (s_2819) | cytoplasm | - | - | -
stearoyl-CoA transport, cytoplasm-ER membrane | stearoyl-CoA (s_1454) <=> stearoyl-CoA (s_2791) | cytoplasm | - | - | -
oleoyl-CoA transport, cytoplasm-ER membrane | oleoyl-CoA (s_1262) <=> oleoyl-CoA (s_2821) | cytoplasm | - | - | -
icosanoyl-CoA transport, cytoplasm-ER membrane | icosanoyl-CoA (s_2878) <=> icosanoyl-CoA (s_2793) | cytoplasm | - | - | -
docosanoyl-CoA transport, cytoplasm-ER membrane | docosanoyl-CoA (s_2880) <=> docosanoyl-CoA (s_2795) | cytoplasm | - | - | -
tetracosanoyl-CoA transport, cytoplasm-ER membrane | tetracosanoyl-CoA (s_1479) <=> tetracosanoyl-CoA (s_2797) | cytoplasm | - | - | -
hexacosanoyl-CoA transport, cytoplasm-ER membrane | hexacosanoyl-CoA (s_0816) <=> hexacosanoyl-CoA (s_2816) | cytoplasm | - | - | -
H+ transport, cytoplasm-ER membrane | H+ (s_0794) <=> H+ (s_2783) | cytoplasm | - | - | -
H2O transport, cytoplasm-ER membrane | H2O (s_0803) <=> H2O (s_2808) | cytoplasm | - | AQY2 [YLL052C] or AQY1 [YPR192W] | -
CO2 transport, cytoplasm-ER membrane | CO2 (s_0456) <=> CO2 (s_2784) | cytoplasm | - | - | -
coenzyme A transport, cytoplasm-ER membrane | CoA (s_0529) <=> CoA (s_2785) | cytoplasm | - | - | -
NADPH transport, cytoplasm-ER membrane | NADPH (s_1212) <=> NADPH (s_2799) | cytoplasm | - | - | -
NADP(+) transport, cytoplasm-ER membrane | NADP(+) (s_1207) <=> NADP(+) (s_2800) | cytoplasm | - | - | -
O2 transport, cytoplasm-ER membrane | oxygen (s_1275) <=> oxygen (s_2817) | cytoplasm | - | - | -
NADH transport, cytoplasm-ER membrane | NADH (s_1203) <=> NADH (s_2818) | cytoplasm | - | - | -
NAD transport, cytoplasm-ER membrane | NAD (s_1198) <=> NAD (s_2820) | cytoplasm | - | - | -
glycerol 3-phosphate transport, cytoplasm-ER membrane | glycerol 3-phosphate (s_0767) <=> glycerol 3-phosphate (s_2934) | cytoplasm | - | - | -
dihydroxyacetone phosphate transport, cytoplasm-ER membrane | dihydroxyacetone phosphate (s_0629) <=> dihydroxyacetone phosphate (s_2939) | cytoplasm | - | - | -
diphosphate transport, cytoplasm-ER membrane | diphosphate (s_0633) <=> diphosphate (s_2834) | cytoplasm | - | - | -
phosphate transport, cytoplasm-ER membrane | phosphate (s_1322) <=> phosphate (s_2966) | cytoplasm | - | - | -
CTP transport, cytoplasm-ER membrane | CTP (s_0539) <=> CTP (s_3083) | cytoplasm | - | - | -
CDP transport, cytoplasm-ER membrane | CDP (s_0467) <=> CDP (s_3215) | cytoplasm | - | - | -
CMP transport, cytoplasm-ER membrane | CMP (s_0526) <=> CMP (s_3108) | cytoplasm | - | - | -
CDP-ethanolamine transport, cytoplasm-ER membrane | CDP-ethanolamine (s_0474) <=> CDP-ethanolamine (s_3216) | cytoplasm | - | - | -
CDP-choline transport, cytoplasm-ER membrane | CDP-choline (s_0469) <=> CDP-choline (s_3217) | cytoplasm | - | - | -
ATP transport, cytoplasm-ER membrane | ATP (s_0434) <=> ATP (s_2831) | cytoplasm | - | - | -
AMP transport, cytoplasm-ER membrane | AMP (s_0423) <=> AMP (s_2833) | cytoplasm | - | - | -
L-serine transport, cytoplasm-ER membrane | L-serine (s_1039) <=> L-serine (s_3107) | cytoplasm | - | GAP1 [YKR039W] | -
myo-inositol transport, cytoplasm-ER membrane | myo-inositol (s_1153) <=> myo-inositol (s_3117) | cytoplasm | - | - | -
S-adenosyl-L-methionine transport, cytoplasm-ER membrane | S-adenosyl-L-methionine (s_1416) <=> S-adenosyl-L-methionine (s_3182) | cytoplasm | - | - | -
S-adenosyl-L-homocysteine transport, cytoplasm-ER membrane | S-adenosyl-L-homocysteine (s_1413) <=> S-adenosyl-L-homocysteine (s_3183) | cytoplasm | - | - | -
episterol transport, cytoplasm-ER membrane | episterol (s_0657) <=> episterol (s_3432) | cytoplasm | - | - | -
fecosterol transport, cytoplasm-ER membrane | fecosterol (s_0700) <=> fecosterol (s_3435) | cytoplasm | - | - | -
lanosterol transport, cytoplasm-ER membrane | lanosterol (s_1059) <=> lanosterol (s_3438) | cytoplasm | - | - | -
ergosterol transport, cytoplasm-ER membrane | ergosterol (s_0666) <=> ergosterol (s_3441) | cytoplasm | - | - | -
zymosterol transport, cytoplasm-ER membrane | zymosterol (s_1569) <=> zymosterol (s_3444) | cytoplasm | - | - | -
diglyceride (1-16:0, 2-16:1) transport, cytoplasm-ER membrane | diglyceride (1-16:0, 2-16:1) (s_3497) <=> diglyceride (1-16:0, 2-16:1) (s_2967) | cytoplasm | - | - | -
diglyceride (1-16:1, 2-16:1) transport, cytoplasm-ER membrane | diglyceride (1-16:1, 2-16:1) (s_3500) <=> diglyceride (1-16:1, 2-16:1) (s_2969) | cytoplasm | - | - | -
diglyceride (1-18:0, 2-16:1) transport, cytoplasm-ER membrane | diglyceride (1-18:0, 2-16:1) (s_3502) <=> diglyceride (1-18:0, 2-16:1) (s_2971) | cytoplasm | - | - | -
diglyceride (1-18:1, 2-16:1) transport, cytoplasm-ER membrane | diglyceride (1-18:1, 2-16:1) (s_3504) <=> diglyceride (1-18:1, 2-16:1) (s_2973) | cytoplasm | - | - | -
diglyceride (1-16:0, 2-18:1) transport, cytoplasm-ER membrane | diglyceride (1-16:0, 2-18:1) (s_3506) <=> diglyceride (1-16:0, 2-18:1) (s_2968) | cytoplasm | - | - | -
diglyceride (1-16:1, 2-18:1) transport, cytoplasm-ER membrane | diglyceride (1-16:1, 2-18:1) (s_3508) <=> diglyceride (1-16:1, 2-18:1) (s_2970) | cytoplasm | - | - | -
diglyceride (1-18:0, 2-18:1) transport, cytoplasm-ER membrane | diglyceride (1-18:0, 2-18:1) (s_3510) <=> diglyceride (1-18:0, 2-18:1) (s_2972) | cytoplasm | - | - | -
diglyceride (1-18:1, 2-18:1) transport, cytoplasm-ER membrane | diglyceride (1-18:1, 2-18:1) (s_3512) <=> diglyceride (1-18:1, 2-18:1) (s_2974) | cytoplasm | - | - | -
1-phosphatidyl-1D-myo-inositol (1-16:0, 2-16:1) transport, cytoplasm-ER membrane | 1-phosphatidyl-1D-myo-inositol (1-16:0, 2-16:1) (s_3545) <=> 1-phosphatidyl-1D-myo-inositol (1-16:0, 2-16:1) (s_3118) | cytoplasm | - | - | -
1-phosphatidyl-1D-myo-inositol (1-16:1, 2-16:1) transport, cytoplasm-ER membrane | 1-phosphatidyl-1D-myo-inositol (1-16:1, 2-16:1) (s_3547) <=> 1-phosphatidyl-1D-myo-inositol (1-16:1, 2-16:1) (s_3119) | cytoplasm | - | - | -
1-phosphatidyl-1D-myo-inositol (1-18:0, 2-16:1) transport, cytoplasm-ER membrane | 1-phosphatidyl-1D-myo-inositol (1-18:0, 2-16:1) (s_3549) <=> 1-phosphatidyl-1D-myo-inositol (1-18:0, 2-16:1) (s_3120) | cytoplasm | - | - | -
1-phosphatidyl-1D-myo-inositol (1-18:1, 2-16:1) transport, cytoplasm-ER membrane | 1-phosphatidyl-1D-myo-inositol (1-18:1, 2-16:1) (s_3551) <=> 1-phosphatidyl-1D-myo-inositol (1-18:1, 2-16:1) (s_3121) | cytoplasm | - | - | -
1-phosphatidyl-1D-myo-inositol (1-16:0, 2-18:1) transport, cytoplasm-ER membrane | 1-phosphatidyl-1D-myo-inositol (1-16:0, 2-18:1) (s_3553) <=> 1-phosphatidyl-1D-myo-inositol (1-16:0, 2-18:1) (s_3122) | cytoplasm | - | - | -
1-phosphatidyl-1D-myo-inositol (1-16:1, 2-18:1) transport, cytoplasm-ER membrane | 1-phosphatidyl-1D-myo-inositol (1-16:1, 2-18:1) (s_3555) <=> 1-phosphatidyl-1D-myo-inositol (1-16:1, 2-18:1) (s_3123) | cytoplasm | - | - | -
1-phosphatidyl-1D-myo-inositol (1-18:0, 2-18:1) transport, cytoplasm-ER membrane | 1-phosphatidyl-1D-myo-inositol (1-18:0, 2-18:1) (s_3557) <=> 1-phosphatidyl-1D-myo-inositol (1-18:0, 2-18:1) (s_3124) | cytoplasm | - | - | -
1-phosphatidyl-1D-myo-inositol (1-18:1, 2-18:1) transport, cytoplasm-ER membrane | 1-phosphatidyl-1D-myo-inositol (1-18:1, 2-18:1) (s_3559) <=> 1-phosphatidyl-1D-myo-inositol (1-18:1, 2-18:1) (s_3125) | cytoplasm | - | - | -
sn-glycero-3-phosphocholine transport, ER membrane-cytoplasm | sn-glycero-3-phosphocholine (s_3447) <=> sn-glycero-3-phosphocholine (s_1433) | cytoplasm | - | - | -
ergosterol ester transport, ER membrane-cytoplasm | ergosterol ester backbone (s_3709) <=> ergosterol ester backbone (s_0672) | cytoplasm | - | - | -
phosphatidyl-L-serine transport, ER membrane-cytoplasm | phosphatidyl-L-serine backbone (s_3710) <=> phosphatidyl-L-serine backbone (s_1337) | cytoplasm | - | - | -
phosphatidylcholine transport, ER membrane-cytoplasm | phosphatidylcholine backbone (s_3711) <=> phosphatidylcholine backbone (s_1346) | cytoplasm | - | - | -
phosphatidylethanolamine transport, ER membrane-cytoplasm | phosphatidylethanolamine backbone (s_3712) <=> phosphatidylethanolamine backbone (s_1351) | cytoplasm | - | - | -
triglyceride transport, ER membrane-cytoplasm | triglyceride backbone (s_3713) <=> triglyceride backbone (s_1524) | cytoplasm | - | - | -
phosphatidate transport | phosphatidate backbone (s_3730) => phosphatidate backbone (s_3731) | cytoplasm | - | - | -
diglyceride transport | diglyceride backbone (s_3732) => diglyceride backbone (s_3733) | cytoplasm | - | - | -
sn-2-acyl-1-lysophosphatidylinositol transport | sn-2-acyl-1-lysophosphatidylinositol backbone (s_3734) => sn-2-acyl-1-lysophosphatidylinositol backbone (s_3735) | cytoplasm | - | - | -
ATP transport | ATP (s_0434) + ADP (s_3987) <=> ADP (s_0394) + ATP (s_2831) | cytoplasm | - | - | -